Pathway: Biosynthesis of cofactors - Clostridium scindens
KEGG pathway csci01240
Organism: Clostridium scindens (Prokaryotes > Bacteria > Clostridia > Lachnoclostridium)
Genes are placed on KEGG's reference pathway by orthology. The organism may not use every step.
Class: Pathway map

Cobalamin biosynthesis, cobyrinate a,c-diamide => cobalamin (module M00122, complete in this genome):
(1) Cob(II)yrinate a,c diamide => Adenosyl cobyrinate a,c diamide. 2 ATP + 2 Cob(II)yrinate a,c diamide + [Reduced NADPH---hemoprotein reductase] <=> 2 Triphosphate + 2 Adenosyl cobyrinate a,c diamide + [Oxidized NADPH---hemoprotein reductase] (R12184, EC 2.5.1.17). Catalysed by cob(I)alamin adenosyltransferase: btuR (HDCHBGLK_00559).
(2) Adenosyl cobyrinate a,c diamide => Adenosyl cobyrinate hexaamide. Adenosyl cobyrinate a,c diamide + 4 L-Glutamine + 4 ATP + 4 H2O <=> Adenosyl cobyrinate hexaamide + 4 L-Glutamate + 4 Orthophosphate + 4 ADP (R05225, EC 6.3.5.10). Catalysed by adenosylcobyric acid synthase: cobQ_1 (HDCHBGLK_00110).
(3) Adenosyl cobyrinate hexaamide => Adenosyl cobinamide. ATP + Adenosyl cobyrinate hexaamide + (R)-1-Aminopropan-2-ol <=> ADP + Orthophosphate + Adenosyl cobinamide (R07302, EC 6.3.1.10). Catalysed by adenosylcobinamide-phosphate synthase: cobD_2 (HDCHBGLK_00112).
(4) Adenosyl cobinamide => Adenosyl cobinamide phosphate. Adenosyl cobinamide + ATP <=> Adenosyl cobinamide phosphate + ADP (R05221, EC 2.7.1.156). Catalysed by adenosylcobinamide kinase / adenosylcobinamide-phosphate guanylyltransferase: cobU_1 (HDCHBGLK_00114), cobU_2 (HDCHBGLK_00116). Alternatively: Adenosyl cobinamide + GTP <=> Adenosyl cobinamide phosphate + GDP (R06558, EC 2.7.1.156). Catalysed by adenosylcobinamide kinase / adenosylcobinamide-phosphate guanylyltransferase: cobU_1, cobU_2.
- Alternative to steps 3-4: Adenosyl cobyrinate hexaamide => Adenosyl cobinamide phosphate. Adenosyl cobyrinate hexaamide + D-1-Aminopropan-2-ol O-phosphate + ATP <=> Adenosyl cobinamide phosphate + ADP + Orthophosphate (R06529, EC 6.3.1.10). Catalysed by adenosylcobinamide-phosphate synthase: cobD_2.
(5) Adenosyl cobinamide phosphate => Adenosine-GDP-cobinamide. Adenosyl cobinamide phosphate + GTP <=> Adenosine-GDP-cobinamide + Diphosphate (R05222, EC 2.7.7.62). Catalysed by adenosylcobinamide kinase / adenosylcobinamide-phosphate guanylyltransferase: cobU_1, cobU_2.
(6) New starting compound: Dimethylbenzimidazole => N1-(5-Phospho-alpha-D-ribosyl)-5,6-dimethylbenzimidazole. Nicotinate D-ribonucleotide + Dimethylbenzimidazole <=> Nicotinate + N1-(5-Phospho-alpha-D-ribosyl)-5,6-dimethylbenzimidazole + H+ (R04148, EC 2.4.2.21). Catalysed by nicotinate-nucleotide--dimethylbenzimidazole phosphoribosyltransferase: cobT (HDCHBGLK_00117).
(7) N1-(5-Phospho-alpha-D-ribosyl)-5,6-dimethylbenzimidazole => alpha-Ribazole. N1-(5-Phospho-alpha-D-ribosyl)-5,6-dimethylbenzimidazole + H2O <=> alpha-Ribazole + Orthophosphate (R04594, EC 3.1.3.73). Catalysed by alpha-ribazole phosphatase: pspB (HDCHBGLK_00113).
(8) Adenosine-GDP-cobinamide + alpha-Ribazole => Cobamide coenzyme. Cobamide coenzyme + GMP <=> Adenosine-GDP-cobinamide + alpha-Ribazole (R05223, EC 2.7.8.26). Catalysed by adenosylcobinamide-GDP ribazoletransferase: cobS (HDCHBGLK_00115).

De novo pyrimidine biosynthesis, glutamine (+ PRPP) => UMP (module M00051, complete in this genome):
(1) L-Glutamine => Carbamoyl phosphate. 2 ATP + L-Glutamine + HCO3- + H2O <=> 2 ADP + Orthophosphate + L-Glutamate + Carbamoyl phosphate (R00575, EC 6.3.5.5). Catalysed by carbamoyl-phosphate synthase large subunit: carB_1 (HDCHBGLK_01948), carB_2 (HDCHBGLK_02758); carbamoyl-phosphate synthase small subunit: carA (HDCHBGLK_02757).
(2) Carbamoyl phosphate => N-Carbamoyl-L-aspartate. Carbamoyl phosphate + L-Aspartate <=> Orthophosphate + N-Carbamoyl-L-aspartate (R01397, EC 2.1.3.2). Catalysed by aspartate carbamoyltransferase catalytic subunit: pyrB (HDCHBGLK_02871); aspartate carbamoyltransferase regulatory subunit: pyrI (HDCHBGLK_02870).
(3) N-Carbamoyl-L-aspartate => (S)-Dihydroorotate. (S)-Dihydroorotate + H2O <=> N-Carbamoyl-L-aspartate (R01993, EC 3.5.2.3). Catalysed by dihydroorotase: pyrC (HDCHBGLK_02207).
(4) (S)-Dihydroorotate => Orotate. (S)-Dihydroorotate + NAD+ <=> Orotate + H+ + NADH (R01869, EC 1.3.1.14). Catalysed by dihydroorotate dehydrogenase electron transfer subunit: pyrK (HDCHBGLK_02209); dihydroorotate dehydrogenase (NAD+) catalytic subunit: pyrD (HDCHBGLK_02210).
(5) Orotate + 5-Phospho-alpha-D-ribose 1-diphosphate => Orotidine 5'-phosphate. Orotidine 5'-phosphate + Diphosphate <=> Orotate + 5-Phospho-alpha-D-ribose 1-diphosphate (R01870, EC 2.4.2.10). Catalysed by orotate phosphoribosyltransferase: pyrE_1 (HDCHBGLK_02211).
(6) Orotidine 5'-phosphate => UMP. Orotidine 5'-phosphate <=> UMP + CO2 (R00965, EC 4.1.1.23). Catalysed by orotidine-5'-phosphate decarboxylase: pyrF (HDCHBGLK_02208).

NAD biosynthesis, aspartate => quinolinate => NAD (module M00115, complete in this genome):
(1) L-Aspartate => Iminoaspartate. L-Aspartate + Oxygen <=> Iminoaspartate + Hydrogen peroxide (R00481, EC 1.4.3.16). Catalysed by L-aspartate oxidase: nadB (HDCHBGLK_00178).
(2) Iminoaspartate => Quinolinate. Quinolinate + 2 H2O + Orthophosphate <=> Iminoaspartate + Glycerone phosphate (R04292, EC 2.5.1.72). Catalysed by quinolinate synthase: nadA (HDCHBGLK_00179).
(3) Quinolinate => Nicotinate D-ribonucleotide. Nicotinate D-ribonucleotide + Diphosphate + CO2 <=> Quinolinate + 5-Phospho-alpha-D-ribose 1-diphosphate (R03348, EC 2.4.2.19). Catalysed by nicotinate-nucleotide pyrophosphorylase (carboxylating): nadC (HDCHBGLK_00177).
(4) Nicotinate D-ribonucleotide => Deamino-NAD+. ATP + Nicotinate D-ribonucleotide <=> Diphosphate + Deamino-NAD+ (R03005, EC 2.7.7.18). Catalysed by nicotinate-nucleotide adenylyltransferase: nadD (HDCHBGLK_03051).
(5) Deamino-NAD+ => NAD+. ATP + Deamino-NAD+ + L-Glutamine + H2O <=> AMP + Diphosphate + NAD+ + L-Glutamate (R00257, EC 6.3.5.1). Catalysed by NAD+ synthase (glutamine-hydrolysing): nadE_3 (HDCHBGLK_03386).

Coenzyme A biosynthesis, pantothenate => CoA (module M00120, complete in this genome):
(1) Pantothenate => D-4'-Phosphopantothenate. ATP + Pantothenate <=> ADP + D-4'-Phosphopantothenate (R03018, EC 2.7.1.33). Catalysed by type III pantothenate kinase: coaX (HDCHBGLK_00889).
(2) D-4'-Phosphopantothenate => (R)-4'-Phosphopantothenoyl-L-cysteine. CTP + D-4'-Phosphopantothenate + L-Cysteine <=> CMP + Diphosphate + (R)-4'-Phosphopantothenoyl-L-cysteine (R04231, EC 6.3.2.5). Catalysed by phosphopantothenoylcysteine decarboxylase / phosphopantothenate---cysteine ligase: coaBC (HDCHBGLK_02230).
(3) (R)-4'-Phosphopantothenoyl-L-cysteine => Pantetheine 4'-phosphate. (R)-4'-Phosphopantothenoyl-L-cysteine <=> Pantetheine 4'-phosphate + CO2 (R03269, EC 4.1.1.36). Catalysed by phosphopantothenoylcysteine decarboxylase / phosphopantothenate---cysteine ligase: coaBC.
(4) Pantetheine 4'-phosphate => Dephospho-CoA. ATP + Pantetheine 4'-phosphate <=> Diphosphate + Dephospho-CoA (R03035, EC 2.7.7.3). Catalysed by pantetheine-phosphate adenylyltransferase: coaD (HDCHBGLK_03085).
(5) Dephospho-CoA => CoA. ATP + Dephospho-CoA <=> ADP + CoA (R00130, EC 2.7.1.24). Catalysed by dephospho-CoA kinase: coaE (HDCHBGLK_02905).

C1-unit interconversion, prokaryotes (module M00140, complete in this genome):
(1) Tetrahydrofolate => 5,10-Methylenetetrahydrofolate. 5,10-Methylenetetrahydrofolate + Glycine + H2O <=> Tetrahydrofolate + L-Serine (R00945, EC 2.1.2.1). Catalysed by glycine hydroxymethyltransferase: glyA (HDCHBGLK_03534).
(2) 5,10-Methylenetetrahydrofolate <=> 5,10-Methenyltetrahydrofolate. 5,10-Methylenetetrahydrofolate + NADP+ <=> 5,10-Methenyltetrahydrofolate + NADPH (R01220, EC 1.5.1.5). Catalysed by methylenetetrahydrofolate dehydrogenase (NADP+) / methenyltetrahydrofolate cyclohydrolase: folD (HDCHBGLK_03301).
(3) 5,10-Methenyltetrahydrofolate <=> 10-Formyltetrahydrofolate. 5,10-Methenyltetrahydrofolate + H2O <=> 10-Formyltetrahydrofolate + H+ (R01655, EC 3.5.4.9). Catalysed by methylenetetrahydrofolate dehydrogenase (NADP+) / methenyltetrahydrofolate cyclohydrolase: folD; methenyltetrahydrofolate cyclohydrolase: fchA (HDCHBGLK_03302).
(4) 10-Formyltetrahydrofolate => Tetrahydrofolate. Tetrahydrofolate + Formate + ATP <=> ADP + Orthophosphate + 10-Formyltetrahydrofolate (R00943, EC 6.3.4.3). Catalysed by formate--tetrahydrofolate ligase: fhs (HDCHBGLK_02942).

Cobalamin biosynthesis, anaerobic, uroporphyrinogen III => sirohydrochlorin => cobyrinate a,c-diamide (module M00924, partly present):
(1) Uroporphyrinogen III => Precorrin 2. 2 S-Adenosyl-L-methionine + Uroporphyrinogen III <=> 2 S-Adenosyl-L-homocysteine + Precorrin 2 (R03194, EC 2.1.1.107). Catalysed by uroporphyrinogen III methyltransferase / synthase: nasF (HDCHBGLK_00099).
(2) Precorrin 2 => Sirohydrochlorin. Precorrin 2 + NAD+ <=> Sirohydrochlorin + NADH + H+ (R03947, EC 1.3.1.76). Catalysed by precorrin-2 dehydrogenase: sirC (HDCHBGLK_00100).
(3) Sirohydrochlorin => Cobalt-sirohydrochlorin. Sirohydrochlorin + Cobalt ion <=> Cobalt-sirohydrochlorin + 2 H+ (R05807, EC 4.99.1.3). Catalysed by sirohydrochlorin cobaltochelatase: cbiK (HDCHBGLK_00102).
(4) Cobalt-sirohydrochlorin => Cobalt-factor III. Cobalt-sirohydrochlorin + S-Adenosyl-L-methionine <=> Cobalt-factor III + S-Adenosyl-L-homocysteine (R05808, EC 2.1.1.151). Catalysed by precorrin-2/cobalt-factor-2 C20-methyltransferase: cbiL (HDCHBGLK_00123).
(5) Cobalt-factor III => Cobalt-precorrin 4. S-Adenosyl-L-methionine + Cobalt-factor III + Reduced acceptor <=> S-Adenosyl-L-homocysteine + Cobalt-precorrin 4 + Acceptor (R11580, EC 2.1.1.272). Catalysed by precorrin-3B C17-methyltransferase / cobalt-factor III methyltransferase: cbiH (HDCHBGLK_00120).
(6) Cobalt-precorrin 4 => Cobalt-precorrin 5A. Cobalt-precorrin 4 + S-Adenosyl-L-methionine <=> Cobalt-precorrin 5A + S-Adenosyl-L-homocysteine (R05810, EC 2.1.1.271). Catalysed by precorrin-4/cobalt-precorrin-4 C11-methyltransferase: cbiF (HDCHBGLK_00122).
(7) Cobalt-precorrin 5A => Cobalt-precorrin 5B. Cobalt-precorrin 5A + H2O <=> Cobalt-precorrin 5B + Acetaldehyde (R07772, EC 3.7.1.12). Catalysed by cobalt-precorrin 5A hydrolase: cbiG (HDCHBGLK_00121).
(8) Cobalt-precorrin 5B => Cobalt-precorrin 6. Cobalt-precorrin 5B + S-Adenosyl-L-methionine <=> Cobalt-precorrin 6 + S-Adenosyl-L-homocysteine (R07773, EC 2.1.1.195). Catalysed by cobalt-precorrin-5B (C1)-methyltransferase: cbiD (HDCHBGLK_00124).
(9) Cobalt-precorrin 6 => Cobalt-dihydro-precorrin 6. Reaction R05812. No gene is listed for this step.
(10) Cobalt-dihydro-precorrin 6 => Cobalt-precorrin 7. Cobalt-dihydro-precorrin 6 + S-Adenosyl-L-methionine <=> Cobalt-precorrin 7 + S-Adenosyl-L-homocysteine + CO2 (R07774, EC 2.1.1.196). Catalysed by precorrin-6B C5,15-methyltransferase / cobalt-precorrin-6B C5,C15-methyltransferase: cbiET (HDCHBGLK_00119).
(11) Cobalt-precorrin 7 => Cobalt-precorrin 8. Cobalt-precorrin 7 + S-Adenosyl-L-methionine <=> Cobalt-precorrin 8 + S-Adenosyl-L-homocysteine (R07775, EC 2.1.1.289). Catalysed by precorrin-6B C5,15-methyltransferase / cobalt-precorrin-6B C5,C15-methyltransferase: cbiET.
(12) Cobalt-precorrin 8 <=> Cobyrinate (R05814, EC 5.4.99.60). Catalysed by precorrin-8X/cobalt-precorrin-8 methylmutase: cbiC (HDCHBGLK_00109).
(13) Cobyrinate => Cob(II)yrinate a,c diamide. Cobyrinate + 2 L-Glutamine + 2 ATP + 2 H2O <=> Cob(II)yrinate a,c diamide + 2 L-Glutamate + 2 ADP + 2 Orthophosphate (R05815, EC 6.3.5.11). Catalysed by cobyrinic acid a,c-diamide synthase: cbiA (HDCHBGLK_00118).

Thiamine biosynthesis, prokaryotes, AIR (+ DXP/tyrosine) => TMP/TPP (module M00127, partly present):
(1) Sulfur-carrier protein => Adenylyl-[sulfur-carrier protein]. Sulfur-carrier protein + ATP <=> Adenylyl-[sulfur-carrier protein] + Diphosphate (R07459, EC 2.7.7.73). Catalysed by sulfur carrier protein ThiS adenylyltransferase: moeB (HDCHBGLK_02706).
(2) Adenylyl-[sulfur-carrier protein] => Thiocarboxy-[sulfur-carrier protein]. [Enzyme]-S-sulfanylcysteine + Adenylyl-[sulfur-carrier protein] + Reduced acceptor <=> AMP + Thiocarboxy-[sulfur-carrier protein] + [Enzyme]-cysteine + Acceptor (R07461, EC 2.8.1.4). Catalysed by tRNA uracil 4-sulfurtransferase: thiI (HDCHBGLK_03579).
(3) New starting compound: L-Tyrosine => Iminoglycine. L-Tyrosine + S-Adenosyl-L-methionine + Reduced acceptor <=> Iminoglycine + 4-Cresol + 5'-Deoxyadenosine + L-Methionine + Acceptor (R10246, EC 4.1.99.19). Catalysed by 2-iminoacetate synthase: thiH_1 (HDCHBGLK_00596), thiH_2 (HDCHBGLK_02708).
(4) 1-Deoxy-D-xylulose 5-phosphate + Iminoglycine + Thiocarboxy-[sulfur-carrier protein] => 2-[(2R,5Z)-2-Carboxy-4-methylthiazol-5(2H)-ylidene]ethyl phosphate. 1-Deoxy-D-xylulose 5-phosphate + Iminoglycine + Thiocarboxy-[sulfur-carrier protein] <=> 2-[(2R,5Z)-2-Carboxy-4-methylthiazol-5(2H)-ylidene]ethyl phosphate + Sulfur-carrier protein + 2 H2O (R10247, EC 2.8.1.10). Catalysed by thiazole synthase: thiG (HDCHBGLK_02707).
(5) 2-[(2R,5Z)-2-Carboxy-4-methylthiazol-5(2H)-ylidene]ethyl phosphate => 2-(2-Carboxy-4-methylthiazol-5-yl)ethyl phosphate. Reaction R09977. No gene is listed for this step.
(6) New starting compound: Aminoimidazole ribotide => 4-Amino-2-methyl-5-(phosphooxymethyl)pyrimidine. Aminoimidazole ribotide + S-Adenosyl-L-methionine <=> 4-Amino-2-methyl-5-(phosphooxymethyl)pyrimidine + 5'-Deoxyadenosine + L-Methionine + Formate + CO (R03472, EC 4.1.99.17). Catalysed by phosphomethylpyrimidine synthase: thiC (HDCHBGLK_01904).
(7) 4-Amino-2-methyl-5-(phosphooxymethyl)pyrimidine => 4-Amino-5-hydroxymethyl-2-methylpyrimidine diphosphate. ATP + 4-Amino-2-methyl-5-(phosphooxymethyl)pyrimidine <=> ADP + 4-Amino-5-hydroxymethyl-2-methylpyrimidine diphosphate (R04509, EC 2.7.4.7). Catalysed by hydroxymethylpyrimidine/phosphomethylpyrimidine kinase: thiD (HDCHBGLK_02137).
(8) 4-Amino-5-hydroxymethyl-2-methylpyrimidine diphosphate + 2-(2-Carboxy-4-methylthiazol-5-yl)ethyl phosphate => Thiamin monophosphate. 4-Amino-5-hydroxymethyl-2-methylpyrimidine diphosphate + 2-(2-Carboxy-4-methylthiazol-5-yl)ethyl phosphate <=> Thiamin monophosphate + Diphosphate + CO2 (R10712, EC 2.5.1.3). Catalysed by thiamine-phosphate pyrophosphorylase: thiE (HDCHBGLK_02135), tenI (HDCHBGLK_02709).
(9) Thiamin monophosphate => Thiamin diphosphate. Reaction R00617. No gene is listed for this step.

Cobalamin biosynthesis, aerobic, uroporphyrinogen III => precorrin 2 => cobyrinate a,c-diamide (module M00925, partly present):
(1) Uroporphyrinogen III => Precorrin 2. Reaction R03194 (nasF), as in step 1 of module M00924.
(2) Precorrin 2 => Precorrin 3A. S-Adenosyl-L-methionine + Precorrin 2 <=> S-Adenosyl-L-homocysteine + Precorrin 3A + H+ (R03948, EC 2.1.1.130). Catalysed by precorrin-2/cobalt-factor-2 C20-methyltransferase: cbiL.
(3) Precorrin 3A => Precorrin 3B. Reaction R05217. No gene is listed for this step.
(4) Precorrin 3B => Precorrin 4. S-Adenosyl-L-methionine + Precorrin 3B <=> S-Adenosyl-L-homocysteine + Precorrin 4 (R05180, EC 2.1.1.131). Catalysed by precorrin-3B C17-methyltransferase / cobalt-factor III methyltransferase: cbiH.
(5) Precorrin 4 => Precorrin 5. S-Adenosyl-L-methionine + Precorrin 4 <=> S-Adenosyl-L-homocysteine + Precorrin 5 (R05181, EC 2.1.1.133). Catalysed by precorrin-4/cobalt-precorrin-4 C11-methyltransferase: cbiF.
(6) Precorrin 5 => Precorrin 6X. Reaction R05219. No gene is listed for this step.
(7) Precorrin 6X => Precorrin 6Y. Reaction R05150. No gene is listed for this step.
(8) Precorrin 6Y => Precorrin 8X. 2 S-Adenosyl-L-methionine + Precorrin 6Y <=> 2 S-Adenosyl-L-homocysteine + Precorrin 8X + CO2 (R05149, EC 2.1.1.132). Catalysed by precorrin-6B C5,15-methyltransferase / cobalt-precorrin-6B C5,C15-methyltransferase: cbiET.
(9) Precorrin 8X <=> Hydrogenobyrinate (R05177, EC 5.4.99.61). Catalysed by precorrin-8X/cobalt-precorrin-8 methylmutase: cbiC.
(10) Hydrogenobyrinate => Hydrogenobyrinate a,c diamide. Hydrogenobyrinate + 2 L-Glutamine + 2 ATP + 2 H2O <=> Hydrogenobyrinate a,c diamide + 2 Orthophosphate + 2 L-Glutamate + 2 ADP (R05224, EC 6.3.5.9). Catalysed by cobyrinic acid a,c-diamide synthase: cbiA.
(11) Hydrogenobyrinate a,c diamide => Cob(II)yrinate a,c diamide. Reaction R05227. No gene is listed for this step.

Pimeloyl-ACP biosynthesis, BioC-BioH pathway, malonyl-ACP => pimeloyl-ACP (module M00572, partly present):
(1) Malonyl-[acyl-carrier protein] => Malonyl-[acp] methyl ester. Reaction R09543. No gene is listed for this step.
(2) Malonyl-[acp] methyl ester => 3-Ketoglutaryl-[acp] methyl ester. Malonyl-[acp] methyl ester + Malonyl-[acyl-carrier protein] <=> 3-Ketoglutaryl-[acp] methyl ester + CO2 + Acyl-carrier protein (R10115, EC 2.3.1.179). Catalysed by 3-oxoacyl-[acyl-carrier-protein] synthase II: fabF (HDCHBGLK_00607).
(3) 3-Ketoglutaryl-[acp] methyl ester => 3-Hydroxyglutaryl-[acp] methyl ester. 3-Ketoglutaryl-[acp] methyl ester + NADPH + H+ <=> 3-Hydroxyglutaryl-[acp] methyl ester + NADP+ (R10116, EC 1.1.1.100). Catalysed by 3-oxoacyl-[acyl-carrier protein] reductase: fabG_1 (HDCHBGLK_00258), fabG_2 (HDCHBGLK_00436), fabG_3 (HDCHBGLK_00608), fabG_5 (HDCHBGLK_00930), baiA2 (HDCHBGLK_01433), baiA1 (HDCHBGLK_02470).
(4) 3-Hydroxyglutaryl-[acp] methyl ester => Enoylglutaryl-[acp] methyl ester. 3-Hydroxyglutaryl-[acp] methyl ester <=> Enoylglutaryl-[acp] methyl ester + H2O (R10117, EC 4.2.1.59). Catalysed by 3-hydroxyacyl-[acyl-carrier-protein] dehydratase: fabZ (HDCHBGLK_00605).
(5) Enoylglutaryl-[acp] methyl ester => Glutaryl-[acp] methyl ester. Reaction R10118. No gene is listed for this step.
(6) Glutaryl-[acp] methyl ester => 3-Ketopimeloyl-[acp] methyl ester. Glutaryl-[acp] methyl ester + Malonyl-[acyl-carrier protein] <=> 3-Ketopimeloyl-[acp] methyl ester + CO2 + Acyl-carrier protein (R10119, EC 2.3.1.179). Catalysed by 3-oxoacyl-[acyl-carrier-protein] synthase II: fabF.
(7) 3-Ketopimeloyl-[acp] methyl ester => 3-Hydroxypimeloyl-[acp] methyl ester. 3-Ketopimeloyl-[acp] methyl ester + NADPH + H+ <=> 3-Hydroxypimeloyl-[acp] methyl ester + NADP+ (R10120, EC 1.1.1.100). Catalysed by 3-oxoacyl-[acyl-carrier protein] reductase: fabG_1, fabG_2, fabG_3, fabG_5, baiA2, baiA1.
(8) 3-Hydroxypimeloyl-[acp] methyl ester => Enoylpimeloyl-[acp] methyl ester. 3-Hydroxypimeloyl-[acp] methyl ester <=> Enoylpimeloyl-[acp] methyl ester + H2O (R10121, EC 4.2.1.59). Catalysed by 3-hydroxyacyl-[acyl-carrier-protein] dehydratase: fabZ.
(9) Enoylpimeloyl-[acp] methyl ester => Pimeloyl-[acyl-carrier protein] methyl ester. Reaction R10122. No gene is listed for this step.
(10) Pimeloyl-[acyl-carrier protein] methyl ester => Pimeloyl-[acyl-carrier protein]. Reaction R09725. No gene is listed for this step.

Molybdenum cofactor biosynthesis, GTP => molybdenum cofactor (module M00880, partly present):
(1) GTP => (8S)-3',8-Cyclo-7,8-dihydroguanosine 5'-triphosphate. GTP + S-Adenosyl-L-methionine + Reduced acceptor <=> (8S)-3',8-Cyclo-7,8-dihydroguanosine 5'-triphosphate + 5'-Deoxyadenosine + L-Methionine + Acceptor (R09394, EC 4.1.99.22). Catalysed by GTP 3',8-cyclase: moaA_1 (HDCHBGLK_01922).
(2) (8S)-3',8-Cyclo-7,8-dihydroguanosine 5'-triphosphate => Precursor Z. (8S)-3',8-Cyclo-7,8-dihydroguanosine 5'-triphosphate + H2O <=> Precursor Z + Diphosphate (R11372, EC 4.6.1.17). Catalysed by cyclic pyranopterin monophosphate synthase: moaC (HDCHBGLK_02458).
(3) Precursor Z => Molybdopterin. Reaction R09395. No gene is listed for this step.
(4) Molybdopterin => Adenylated molybdopterin. ATP + Molybdopterin <=> Diphosphate + Adenylated molybdopterin (R09726, EC 2.7.7.75). Catalysed by molybdopterin adenylyltransferase: mog_1 (HDCHBGLK_01914), mog_2 (HDCHBGLK_02867).
(5) Adenylated molybdopterin => Molybdoenzyme molybdenum cofactor. Adenylated molybdopterin + Molybdate <=> Molybdoenzyme molybdenum cofactor + AMP + H2O (R09735, EC 2.10.1.1). Catalysed by molybdopterin molybdotransferase: moeA_1 (HDCHBGLK_01927), moeA_2 (HDCHBGLK_01928), moeA_3 (HDCHBGLK_02745).

Adenine ribonucleotide biosynthesis, IMP => ADP,ATP (module M00049, partly present):
(1) IMP => N6-(1,2-Dicarboxyethyl)-AMP. GTP + IMP + L-Aspartate <=> GDP + Orthophosphate + N6-(1,2-Dicarboxyethyl)-AMP (R01135, EC 6.3.4.4). Catalysed by adenylosuccinate synthase: purA (HDCHBGLK_03319).
(2) N6-(1,2-Dicarboxyethyl)-AMP => AMP. N6-(1,2-Dicarboxyethyl)-AMP <=> Fumarate + AMP (R01083, EC 4.3.2.2). Catalysed by adenylosuccinate lyase: purB (HDCHBGLK_02780).
(3) AMP => ADP. ATP + AMP <=> 2 ADP (R00127, EC 2.7.4.3). Catalysed by adenylate kinase: adk (HDCHBGLK_00514).
(4) ADP => ATP. Reaction R00331. No gene is listed for this step.

Pyrimidine ribonucleotide biosynthesis, UMP => UDP/UTP,CDP/CTP (module M00052, partly present):
(1) UMP <=> UDP. ATP + UMP <=> ADP + UDP (R00158, EC 2.7.4.22). Catalysed by uridylate kinase: pyrH (HDCHBGLK_02748), HDCHBGLK_03728.
(2) UDP <=> UTP. Reaction R00156. No gene is listed for this step.
(3) UTP => CTP. ATP + UTP + Ammonia <=> ADP + Orthophosphate + CTP (R00571, EC 6.3.4.2). Catalysed by CTP synthase: pyrG (HDCHBGLK_00054). Alternatively: ATP + UTP + L-Glutamine + H2O <=> ADP + Orthophosphate + CTP + L-Glutamate (R00573, EC 6.3.4.2). Catalysed by CTP synthase: pyrG.
(4) CTP <=> CDP. Reaction R00570. No gene is listed for this step.

Further reactions:
- L-Glutamate => L-Glutamyl-tRNA(Glu). tRNA(Glu) + L-Glutamate + ATP <=> L-Glutamyl-tRNA(Glu) + Diphosphate + AMP (R05578, EC 6.1.1.17, 6.1.1.24). Catalysed by glutamyl-tRNA synthetase: gltX (HDCHBGLK_02795).
- 5-Aminolevulinate => Porphobilinogen. 2 5-Aminolevulinate <=> Porphobilinogen + 2 H2O (R00036, EC 4.2.1.24). Catalysed by porphobilinogen synthase: hemB (HDCHBGLK_00098).
- Hydroxymethylbilane => Uroporphyrinogen III. Hydroxymethylbilane <=> Uroporphyrinogen III + H2O (R03165, EC 4.2.1.75). Catalysed by uroporphyrinogen III methyltransferase / synthase: nasF.
- Uroporphyrinogen III => Coproporphyrinogen III. Uroporphyrinogen III <=> Coproporphyrinogen III + 4 CO2 (R03197, EC 4.1.1.37). Catalysed by uroporphyrinogen decarboxylase: hemE_4 (HDCHBGLK_01351).
- Riboflavin => FMN. ATP + Riboflavin <=> ADP + FMN (R00549, EC 2.7.1.26). Catalysed by riboflavin kinase / FMN adenylyltransferase: ribF_1 (HDCHBGLK_02269), ribF_2 (HDCHBGLK_03126).
- FMN => FAD. ATP + FMN <=> Diphosphate + FAD (R00161, EC 2.7.7.2). Catalysed by riboflavin kinase / FMN adenylyltransferase: ribF_1, ribF_2.
- 7,8-Dihydroneopterin => 6-(Hydroxymethyl)-7,8-dihydropterin. 7,8-Dihydroneopterin <=> Glycolaldehyde + 6-(Hydroxymethyl)-7,8-dihydropterin (R03504, EC 4.1.2.25). Catalysed by dihydroneopterin aldolase / 2-amino-4-hydroxy-6-hydroxymethyldihydropteridine diphosphokinase: sulD (HDCHBGLK_03410).
- 6-(Hydroxymethyl)-7,8-dihydropterin => Dihydropteroate. 6-(Hydroxymethyl)-7,8-dihydropterin + 4-Aminobenzoate <=> Dihydropteroate + H2O (R03066, EC 2.5.1.15). Catalysed by dihydropteroate synthase: folP (HDCHBGLK_03409).
- 6-Hydroxymethyl-7,8-dihydropterin diphosphate => Dihydropteroate. 6-Hydroxymethyl-7,8-dihydropterin diphosphate + 4-Aminobenzoate <=> Diphosphate + Dihydropteroate (R03067, EC 2.5.1.15). Catalysed by dihydropteroate synthase: folP.
- Dihydropteroate => Dihydrofolate. ATP + Dihydropteroate + L-Glutamate <=> ADP + Orthophosphate + Dihydrofolate (R02237, EC 6.3.2.12, 6.3.2.17). Catalysed by dihydrofolate synthase / folylpolyglutamate synthase: fpgS_1 (HDCHBGLK_00579), fpgS_2 (HDCHBGLK_03406).
- Dihydrofolate <=> Tetrahydrofolate. Tetrahydrofolate + NAD+ <=> Dihydrofolate + NADH + H+ (R00936, EC 1.5.1.3). Catalysed by dihydrofolate reductase: dfrD (HDCHBGLK_03397).
- Dihydrofolate <=> Tetrahydrofolate. Tetrahydrofolate + NADP+ <=> Dihydrofolate + NADPH + H+ (R00939, EC 1.5.1.3). Catalysed by dihydrofolate reductase: dfrD.
- 2-Oxo-3-hydroxy-4-phosphobutanoate <=> O-Phospho-4-hydroxy-L-threonine. O-Phospho-4-hydroxy-L-threonine + 2-Oxoglutarate <=> 2-Oxo-3-hydroxy-4-phosphobutanoate + L-Glutamate (R05085, EC 2.6.1.52). Catalysed by phosphoserine aminotransferase: serC (HDCHBGLK_02850).
- Thiamine => Thiamin diphosphate. ATP + Thiamine <=> AMP + Thiamin diphosphate (R00619, EC 2.7.6.2). Catalysed by thiamine pyrophosphokinase: thiN (HDCHBGLK_01851).
- Dethiobiotin => Biotin. Dethiobiotin + Sulfur donor + 2 S-Adenosyl-L-methionine + 2 e- + 2 H+ <=> Biotin + 2 L-Methionine + 2 5'-Deoxyadenosine (R01078, EC 2.8.1.6). Catalysed by biotin synthase: HDCHBGLK_00595, bioB_1 (HDCHBGLK_01883), bioB_2 (HDCHBGLK_02120).
- L-Valine <=> 3-Methyl-2-oxobutanoic acid. L-Valine + 2-Oxoglutarate <=> 3-Methyl-2-oxobutanoic acid + L-Glutamate (R01214, EC 2.6.1.42). Catalysed by branched-chain amino acid aminotransferase: ilvE (HDCHBGLK_03393).
- 3-Aminopropanal => beta-Alanine. 3-Aminopropanal + NAD+ + H2O <=> beta-Alanine + NADH + H+ (R00904, EC 1.2.1.3). Catalysed by aldehyde dehydrogenase (NAD+): betB (HDCHBGLK_02275).
- GTP => 7,8-Dihydroneopterin 3'-triphosphate. GTP + H2O <=> 7,8-Dihydroneopterin 3'-triphosphate + Formate (R00424, EC 3.5.4.16). Catalysed by GTP cyclohydrolase IA: folE (HDCHBGLK_03407).
- 4-Methyl-5-(2-phosphooxyethyl)thiazole + 4-Amino-5-hydroxymethyl-2-methylpyrimidine diphosphate => Thiamin monophosphate. 4-Amino-5-hydroxymethyl-2-methylpyrimidine diphosphate + 4-Methyl-5-(2-phosphooxyethyl)thiazole <=> Diphosphate + Thiamin monophosphate (R03223, EC 2.5.1.3). Catalysed by thiamine-phosphate pyrophosphorylase: thiE, tenI.
- NAD+ => NADP+. ATP + NAD+ <=> ADP + NADP+ (R00104, EC 2.7.1.23). Catalysed by NAD+ kinase: nadK (HDCHBGLK_03105).
- Dihydrofolate <=> Folate. Dihydrofolate + NAD+ <=> Folate + NADH + H+ (R02235, EC 1.5.1.3). Catalysed by dihydrofolate reductase: dfrD.
- Folate => Tetrahydrofolate. Tetrahydrofolate + 2 NAD+ <=> Folate + 2 NADH + 2 H+ (R00937, EC 1.5.1.3). Catalysed by dihydrofolate reductase: dfrD.
- Tetrahydrofolate <=> THF-L-glutamate. ATP + Tetrahydrofolate + L-Glutamate <=> ADP + Orthophosphate + THF-L-glutamate (R00942, EC 6.3.2.17). Catalysed by dihydrofolate synthase / folylpolyglutamate synthase: fpgS_1, fpgS_2.
- Folate => Tetrahydrofolate. Tetrahydrofolate + 2 NADP+ <=> Folate + 2 NADPH + 2 H+ (R00940, EC 1.5.1.3). Catalysed by dihydrofolate reductase: dfrD.
- Dihydrofolate <=> Folate. Dihydrofolate + NADP+ <=> Folate + NADPH + H+ (R02236, EC 1.5.1.3). Catalysed by dihydrofolate reductase: dfrD.
- 4-Amino-5-hydroxymethyl-2-methylpyrimidine => 4-Amino-2-methyl-5-(phosphooxymethyl)pyrimidine. ATP + 4-Amino-5-hydroxymethyl-2-methylpyrimidine <=> ADP + 4-Amino-2-methyl-5-(phosphooxymethyl)pyrimidine (R03471, EC 2.7.1.49). Catalysed by hydroxymethylpyrimidine/phosphomethylpyrimidine kinase: thiD.
- 5-(2-Hydroxyethyl)-4-methylthiazole => 4-Methyl-5-(2-phosphooxyethyl)thiazole. ATP + 5-(2-Hydroxyethyl)-4-methylthiazole <=> ADP + 4-Methyl-5-(2-phosphooxyethyl)thiazole (R04448, EC 2.7.1.50). Catalysed by hydroxyethylthiazole kinase: thiM (HDCHBGLK_02134).
- Enzyme N6-(dihydrolipoyl)lysine <=> Enzyme N6-(lipoyl)lysine. Enzyme N6-(dihydrolipoyl)lysine + NAD+ <=> Enzyme N6-(lipoyl)lysine + NADH + H+ (R07618, EC 1.8.1.4). Catalysed by dihydrolipoyl dehydrogenase: pdhD_1 (HDCHBGLK_02184), pdhD_2 (HDCHBGLK_03303).
- Pyridoxal <=> Pyridoxal phosphate. ATP + Pyridoxal <=> ADP + Pyridoxal phosphate (R00174, EC 2.7.1.35). Catalysed by pyridoxine kinase: pdxY_1 (HDCHBGLK_00376), pdxY_2 (HDCHBGLK_02449).
- L-Methionine => S-Adenosyl-L-methionine. Orthophosphate + Diphosphate + S-Adenosyl-L-methionine <=> ATP + L-Methionine + H2O (R00177, EC 2.5.1.6). Catalysed by S-adenosylmethionine synthetase: metK (HDCHBGLK_00900).
- Nicotinamide => Nicotinate. Nicotinamide + H2O <=> Nicotinate + Ammonia (R01268, EC 3.5.1.19). Catalysed by nicotinamidase/pyrazinamidase: pncA (HDCHBGLK_03281).
- Nicotinate => Nicotinate D-ribonucleotide. Nicotinate D-ribonucleotide + Diphosphate + ADP + Orthophosphate <=> Nicotinate + 5-Phospho-alpha-D-ribose 1-diphosphate + ATP + H2O + H+ (R01724, EC 6.3.4.21). Catalysed by nicotinate phosphoribosyltransferase: pncB2 (HDCHBGLK_01425).
- Cob(I)alamin => Cobamide coenzyme. ATP + Cob(I)alamin <=> Triphosphate + Cobamide coenzyme (R01492, EC 2.5.1.17). Catalysed by cob(I)alamin adenosyltransferase: btuR.
- Pyridoxine <=> Pyridoxine phosphate. ATP + Pyridoxine <=> ADP + Pyridoxine phosphate (R01909, EC 2.7.1.35). Catalysed by pyridoxine kinase: pdxY_1, pdxY_2.
- L-Cysteine => [Enzyme]-S-sulfanylcysteine. [Enzyme]-cysteine + L-Cysteine <=> [Enzyme]-S-sulfanylcysteine + L-Alanine (R07460, EC 2.8.1.7). Catalysed by cysteine desulfurase: iscS_1 (HDCHBGLK_03165), iscS_2 (HDCHBGLK_03580).
- Octanoic acid => [Lipoyl-carrier protein E2]-N6-octanoyl-L-lysine. ATP + Octanoic acid + Lipoyl-carrier protein E2 <=> [Lipoyl-carrier protein E2]-N6-octanoyl-L-lysine + AMP + Diphosphate (R12429, EC 6.3.1.20). Catalysed by lipoate---protein ligase: lplA (HDCHBGLK_03370).
- 7,8-Dihydrobiopterin => Tetrahydrobiopterin. Tetrahydrobiopterin + NADP+ <=> 7,8-Dihydrobiopterin + NADPH + H+ (R11765, EC 1.5.1.3). Catalysed by dihydrofolate reductase: dfrD.
- THF-polyglutamate <=> THF-polyglutamate. ATP + THF-polyglutamate(n) + L-Glutamate <=> ADP + Orthophosphate + THF-polyglutamate(n+1) (R04241, EC 6.3.2.17). Catalysed by dihydrofolate synthase / folylpolyglutamate synthase: fpgS_1, fpgS_2.

Modules complete in this genome:
- De novo pyrimidine biosynthesis, glutamine (+ PRPP) => UMP (M00051)
- C1-unit interconversion, prokaryotes (M00140)
- NAD biosynthesis, aspartate => quinolinate => NAD (M00115)
- Coenzyme A biosynthesis, pantothenate => CoA (M00120)
- Cobalamin biosynthesis, cobyrinate a,c-diamide => cobalamin (M00122)
